AGORA2 Klebsiella pneumoniae VAKPC280: Pyrimidine catabolism
Organism: Klebsiella pneumoniae VAKPC280
18 reactions and 26 genes.
Reactions are grouped by the subsystem they have in other AGORA2 strains.

- 2-Deoxy-5-hydroxymethylcytidine-5-diphosphate + ATP ⇌ 2-Deoxy-5-hydroxymethylcytidine-5-triphosphate + ADP in the cytoplasm. ATP:2-deoxy-5-hydroxymethylcytidine-5-diphosphate phosphotransferase, encoded by WP_004144312.1.
- cytosine + H2O + H+ → Ammonium + uracil in the cytoplasm. Cytosine Deaminase (EC 3.5.4.1), encoded by HK41_RS11120 or WP_002894156.1 or HK41_RS22780 or HK41_RS21160 or WP_002920241.1 or WP_002912441.1.
- phosphate + Uridine ⇌ alpha-D-Ribose 1-phosphate + uracil in the cytoplasm. Pyrimidine-Nucleoside Phosphorylase (Uracil) (EC 2.4.2.2, 2.4.2.3), encoded by WP_002883419.1 or HK41_RS11940.
- dCTP + 2 H2O → dUMP + Ammonium + Diphosphate in the cytoplasm. dCTP aminohydrolase (dUMP-forming), encoded by HK41_RS02070 or WP_002912869.1.
- dUMP + H2O → Deoxyuridine + phosphate in the cytoplasm. 5-Nucleotidase (dUMP) (EC 3.1.3.5, 3.1.3.89), encoded by HK41_RS06610 or HK41_RS05225 or HK41_RS03090.
- 5,6-dihydrouracil + H2O → N-carbamoyl-beta-alaninate + H+ in the cytoplasm. Dihydropyrimidinase (5, 6-Dihydrouracil) (EC 3.5.2.2), encoded by HK41_RS22000 or HK41_RS00595 or HK41_RS01890.
- N-carbamoyl-beta-alaninate + H2O + 2 H+ → beta-alanine + CO2 + Ammonium in the cytoplasm. B-Ureidopropionase (EC 3.5.1.6), encoded by HK41_RS03670.
- 5,6-dihydrothymine + H2O → 3-Ureidoisobutyrate + H+ in the cytoplasm. Dihydropyrimidinase (Dihydrothymine) (EC 3.5.2.2), encoded by HK41_RS01890 or HK41_RS22000 or HK41_RS00595.
- 3-Ureidoisobutyrate + H2O + 2 H+ → D-3-Amino-isobutanoate + CO2 + Ammonium in the cytoplasm. Beta-Ureidopropionase (D-3-Amino-Isobutanoate Forming), encoded by HK41_RS03670.
- dUTP + H2O → dUMP + H+ + Diphosphate in the cytoplasm. DUTP Diphosphatase (EC 3.6.1.-, 3.6.1.23, 3.6.1.9), encoded by HK41_RS07390 or WP_004145270.1 or HK41_RS13910 or WP_004141974.1 or WP_004144532.1.
- 5-Methylcytosine + H2O + H+ → Ammonium + Thymine in the cytoplasm. 5-Methylcytosine aminohydrolase (EC 3.5.4.1), encoded by HK41_RS22780 or WP_002894156.1 or HK41_RS11120 or WP_002920241.1 or HK41_RS21160 or WP_002912441.1.
- phosphate + Thymidine ⇌ 2-Deoxy-D-ribose 1-phosphate + Thymine in the cytoplasm. Thymidine Phosphorylase (EC 2.4.2.2, 2.4.2.4), encoded by WP_002887787.1 or HK41_RS15895.
- H2O + UMP → phosphate + Uridine in the cytoplasm. 5-Nucleotidase (UMP) (EC 3.1.3.5), encoded by HK41_RS05225 or HK41_RS06610.
- dCMP + H2O → Deoxycytidine + phosphate in the cytoplasm. 5-Nucleotidase (dCMP) (EC 3.1.3.5, 3.1.3.89), encoded by HK41_RS06610 or HK41_RS05225.
- Deoxycytidine + H2O + H+ → Deoxyuridine + Ammonium in the cytoplasm. Deoxycytidine Deaminase (EC 3.5.4.5), encoded by HK41_RS02070 or WP_002912869.1 or HK41_RS05345.
- CMP + H2O → Cytidine + phosphate in the cytoplasm. 5-Nucleotidase (CMP) (EC 3.1.3.5, 3.1.3.91), encoded by HK41_RS06610 or HK41_RS05225.
- Cytidine + H2O + H+ → Ammonium + Uridine in the cytoplasm. Cytidine Deaminase (EC 3.5.4.5), encoded by WP_002912869.1 or HK41_RS02070 or HK41_RS05345.
- dTMP + H2O → phosphate + Thymidine in the cytoplasm. 5-Nucleotidase (dTMP) (EC 3.1.3.35, 3.1.3.5, 3.1.3.89), encoded by HK41_RS05225 or HK41_RS06610.